NADPH repair (prokaryotes) in an organism or community that the file does not name
Subsystem of bin_169 (David-Lee86/min-com-choc), a genome-scale metabolic model of an organism or community that the file does not name. It holds 4 reactions and 2 genes.

reaction | equation | compartment | EC | gene rule | PMID
RXN-20457 | NADPH + H2O => (S)-NADPHX | cytosol | - | - | -
RXN-13141: (6S)-6beta-hydroxy-1,4,5,6-tetrahydronicotinamide-adenine-dinucleotide-phosphate hydro-lyase (ADP-hydrolysing; NADPH-forming) | (S)-NADPHX + ADP => NADPH + AMP + phosphate + H+ | cytosol | - | (bin_169_contig64_28412_28624_-) or (bin_169_contig64_27106_28392_-) | -
RXN-20456 | NADPH + H2O => (R)-NADPHX | cytosol | - | - | -
RXN-13142: (6R)-6beta-hydroxy-1,4,5,6-tetrahydronicotinamide-adenine-dinucleotide-phosphate 6-epimerase | (R)-NADPHX => (S)-NADPHX | cytosol | - | (bin_169_contig64_28412_28624_-) or (bin_169_contig64_27106_28392_-) | -